Prevotella_sp._TF2-5_[PrespTF25_FD]-draft (thh32/MiMiC2): CMP-8-amino-3,8-dideoxy-D-manno-octulosonate biosynthesis
Organism: Prevotella sp.
3 reactions and 2 genes.

1. D-arabinose-5-phosphate aldose-ketose-isomerase (rxn01117_c0), EC 5.3.1.13
   D-Arabinose5-phosphate <-> D-Ribulose5-phosphate  (cytosol)
   Genes: scaffold00002_143127_142213

2. phosphoenolpyruvate:D-arabinose-5-phosphate C-(1-carboxyvinyl)transferase (phosphate-hydrolysing, 2-carboxy-2-oxoethyl-forming) (rxn02331_c0), EC 2.5.1.55, 4.1.2.16
   H2O + Phosphoenolpyruvate + D-Arabinose5-phosphate -> Phosphate + 3-Deoxy-D-manno-octulosonate8-phosphate  (cytosol)
   Genes: scaffold00002_143870_143148

3. 3-Deoxy-D-manno-octulosonate-8-phosphate 8-phosphohydrolase (rxn02404_c0), EC 3.1.3.45
   H2O + 3-Deoxy-D-manno-octulosonate8-phosphate -> Phosphate + KDO  (cytosol)